One subsystem of AAA027L17 (celawson87/reverseEcology), a genome-scale metabolic model of an organism or community that the file does not name: 35 reactions and 42 genes.
The model file names no subsystems; reactions are grouped by the subsystem or pathway that their identifiers have in BiGG, VMH, KEGG or MetaCyc, so a group may be only a fragment of its pathway.

- H2O [cytosol] + ATP [cytosol] + met-L-ala-L [extracellular] -> ADP [cytosol] + Phosphate [cytosol] + H+ [cytosol] + met-L-ala-L [cytosol]. Dipeptide transport via ABC system (met-ala) (EC 3.A.1.5.-), encoded by AAA027L17_CDS_1037 or AAA027L17_CDS_1806.
- H2O [cytosol] + ATP [cytosol] + Ala-Leu [extracellular] -> ADP [cytosol] + Phosphate [cytosol] + H+ [cytosol] + Ala-Leu [cytosol]. Dipeptide transport via ABC system (ala-leu) (EC 3.6.3.23, 3.A.1.5.-), encoded by AAA027L17_CDS_1037 or AAA027L17_CDS_1806.
- Mg [cytosol] <-> Mg [extracellular]. magnesium transport in/out via permease (no H+) (EC 1.A.35.-.-), encoded by AAA027L17_CDS_1110.
- H2O [cytosol] + ATP [cytosol] + Gly-Cys [extracellular] -> ADP [cytosol] + Phosphate [cytosol] + H+ [cytosol] + Gly-Cys [cytosol]. Gly-Cys ABC transporters (EC 3.A.1.5.-), encoded by AAA027L17_CDS_1037 or AAA027L17_CDS_1806.
- H2O [cytosol] + ATP [cytosol] + Vitamin B12 [extracellular] -> ADP [cytosol] + Phosphate [cytosol] + H+ [cytosol] + Vitamin B12 [cytosol]. Vitamin ABC transport, encoded by unknown gene and AAA027L17_CDS_1660 and AAA027L17_CDS_1659.
- 0.5 O2 [cytosol] + 2 H+ [cytosol] + Menaquinol 8 [cytosol] -> H2O [cytosol] + 2 H+ [extracellular] + Menaquinone 8 [cytosol]. cytochrome oxidase bd (menaquinol-8: 2 protons), encoded by (AAA027L17_CDS_1064 or AAA027L17_CDS_1146 or AAA027L17_CDS_1145) or AAA027L17_CDS_1063.
- H2O [cytosol] + ATP [cytosol] + Gly-Tyr [extracellular] -> ADP [cytosol] + Phosphate [cytosol] + H+ [cytosol] + Gly-Tyr [cytosol]. Gly-Try ABC transporters (EC 3.A.1.5.-), encoded by AAA027L17_CDS_1037 or AAA027L17_CDS_1806.
- NADH [cytosol] + 4.5 H+ [cytosol] + Ubiquinone-8 [cytosol] <-> NAD [cytosol] + 3.5 H+ [extracellular] + Ubiquinol-8 [cytosol]. NADH dehydrogenase (ubiquinone-8 & 3.5 protons) (EC 1.6.5.3), encoded by (AAA027L17_CDS_1160 or AAA027L17_CDS_1174) and (AAA027L17_CDS_1161 or AAA027L17_CDS_1175) and (AAA027L17_CDS_1159 or AAA027L17_CDS_1173) and (AAA027L17_CDS_1163 or AAA027L17_CDS_1177) and AAA027L17_CDS_1154 and (AAA027L17_CDS_1171 or AAA027L17_CDS_1157) and (AAA027L17_CDS_130 or AAA027L17_CDS_1151) and (AAA027L17_CDS_1158 or AAA027L17_CDS_1172) and (AAA027L17_CDS_1176 or AAA027L17_CDS_1162) and AAA027L17_CDS_1155 and AAA027L17_CDS_1156 and (AAA027L17_CDS_1169 or AAA027L17_CDS_1152) and (AAA027L17_CDS_1150 or AAA027L17_CDS_1167) and (AAA027L17_CDS_1170 or AAA027L17_CDS_1153).
- H2O [cytosol] + ATP [cytosol] + Cys-Gly [extracellular] -> ADP [cytosol] + Phosphate [cytosol] + H+ [cytosol] + Cys-Gly [cytosol]. Dipeptide transport via ABC system (cgly) (EC 3.6.3.23, 3.A.1.5.-), encoded by AAA027L17_CDS_1037 or AAA027L17_CDS_1806.
- H2O [cytosol] + ATP [cytosol] + ala-L-glu-L [extracellular] -> ADP [cytosol] + Phosphate [cytosol] + H+ [cytosol] + ala-L-glu-L [cytosol]. Dipeptide transport via ABC system (ala-glu) (EC 3.A.1.5.-), encoded by AAA027L17_CDS_1037 or AAA027L17_CDS_1806.
- H2O [cytosol] + ATP [cytosol] + gly-asp-L [extracellular] -> ADP [cytosol] + Phosphate [cytosol] + H+ [cytosol] + gly-asp-L [cytosol]. Dipeptide transport via ABC system (gly-asp) (EC 3.6.3.23), encoded by AAA027L17_CDS_1037 or AAA027L17_CDS_1806.
- 0.5 O2 [cytosol] + 2.5 H+ [cytosol] + Ubiquinol-8 [cytosol] -> H2O [cytosol] + 2.5 H+ [extracellular] + Ubiquinone-8 [cytosol]. cytochrome oxidase bo3 (ubiquinol-8: 2.5 protons), encoded by unknown genes and AAA027L17_CDS_1063 and (AAA027L17_CDS_1064 or AAA027L17_CDS_1146 or AAA027L17_CDS_1145) and unknown gene.
- 0.5 O2 [cytosol] + 6 H+ [cytosol] + 2 Cytochrome c2+ [cytosol] <-> H2O [cytosol] + 4 H+ [extracellular] + 2 Cytochrome c3+ [cytosol]. cytochrome-c oxidase (H+/e- = 2) (EC 1.9.3.1), encoded by unknown gene and (AAA027L17_CDS_2077 or AAA027L17_CDS_2079) and AAA027L17_CDS_2076 and AAA027L17_CDS_2075.
- H2O [cytosol] + ATP [cytosol] + Ala-His [extracellular] -> ADP [cytosol] + Phosphate [cytosol] + H+ [cytosol] + Ala-His [cytosol]. Dipeptide transport via ABC system (ala-his) (EC 3.6.3.23, 3.A.1.5.-), encoded by AAA027L17_CDS_1037 or AAA027L17_CDS_1806.
- H2O [cytosol] + ATP [cytosol] + Gly-Leu [extracellular] -> ADP [cytosol] + Phosphate [cytosol] + H+ [cytosol] + Gly-Leu [cytosol]. Gly-Leu ABC transporters (EC 3.A.1.5.-), encoded by AAA027L17_CDS_1037 or AAA027L17_CDS_1806.
- H2O [cytosol] + ATP [cytosol] + ala-L-asp-L [extracellular] -> ADP [cytosol] + Phosphate [cytosol] + H+ [cytosol] + ala-L-asp-L [cytosol]. Dipeptide transport via ABC system (ala-asp) (EC 3.6.3.23, 3.A.1.5.-), encoded by AAA027L17_CDS_1037 or AAA027L17_CDS_1806.
- H2O [cytosol] + ATP [cytosol] + Ala-Gln [extracellular] -> ADP [cytosol] + Phosphate [cytosol] + H+ [cytosol] + Ala-Gln [cytosol]. Dipeptide transport via ABC system (ala-gln) (EC 3.6.3.23, 3.A.1.5.-), encoded by AAA027L17_CDS_1037 or AAA027L17_CDS_1806.
- NH3 [extracellular] <-> NH3 [cytosol]. Ammonia transport via diffusion, encoded by AAA027L17_CDS_1912.
- Cl- [extracellular] <-> Cl- [cytosol]. chlorideion transport out via diffusion, encoded by AAA027L17_CDS_1961.
- H2O [cytosol] + ATP [cytosol] + gly-glu-L [extracellular] -> ADP [cytosol] + Phosphate [cytosol] + H+ [cytosol] + gly-glu-L [cytosol]. Dipeptide transport via ABC system (gly-glu), encoded by AAA027L17_CDS_1037 or AAA027L17_CDS_1806.
- H2O [cytosol] + ATP [cytosol] + Gly-Gln [extracellular] -> ADP [cytosol] + Phosphate [cytosol] + H+ [cytosol] + Gly-Gln [cytosol]. Dipeptide transport via ABC system (gly-gln) (EC 3.6.3.23, 3.A.1.5.-), encoded by AAA027L17_CDS_1037 or AAA027L17_CDS_1806.
- H2O [cytosol] + ATP [cytosol] + gly-asn-L [extracellular] -> ADP [cytosol] + Phosphate [cytosol] + H+ [cytosol] + gly-asn-L [cytosol]. Dipeptide transport via ABC system (gly-asn) (EC 3.A.1.5.-), encoded by AAA027L17_CDS_1037 or AAA027L17_CDS_1806.
- H2O [cytosol] + ATP [cytosol] + Cd2+ [cytosol] -> ADP [cytosol] + Phosphate [cytosol] + H+ [cytosol] + Cd2+ [extracellular]. cadmium transport out via ABC system (EC 3.6.3.3, 3.6.3.46, 3.A.3.-.-), encoded by AAA027L17_CDS_1290 or AAA027L17_CDS_1247.
- H2O [cytosol] + ATP [cytosol] + Hg2+ [cytosol] -> ADP [cytosol] + Phosphate [cytosol] + H+ [cytosol] + Hg2+ [extracellular]. Mercury (Hg+2) ABC transporter, encoded by AAA027L17_CDS_1290 or AAA027L17_CDS_1247.
- H2O [cytosol] + ATP [cytosol] + L-alanylglycine [extracellular] -> ADP [cytosol] + Phosphate [cytosol] + H+ [cytosol] + L-alanylglycine [cytosol]. Dipeptide transport via ABC system (ala-gly) (EC 3.6.3.23, 3.A.1.5.-), encoded by AAA027L17_CDS_1037 or AAA027L17_CDS_1806.
- H2O [cytosol] + ATP [cytosol] + Cbl [extracellular] -> ADP [cytosol] + Phosphate [cytosol] + H+ [cytosol] + Cbl [cytosol]. Cob(1)alamin transport via ABC system (EC 3.6.3.33), encoded by unknown genes and AAA027L17_CDS_1660 and AAA027L17_CDS_1659.
- H2O [cytosol] + ATP [cytosol] + Gly-Met [extracellular] -> ADP [cytosol] + Phosphate [cytosol] + H+ [cytosol] + Gly-Met [cytosol]. Dipeptide transport via ABC system (gly-met) (EC 3.6.3.23, 3.A.1.5.-), encoded by AAA027L17_CDS_1037 or AAA027L17_CDS_1806.
- H2O [cytosol] + ATP [cytosol] + Pb [cytosol] -> ADP [cytosol] + Phosphate [cytosol] + H+ [cytosol] + Pb [extracellular]. Lead (Pb+2) ABC transporter, encoded by AAA027L17_CDS_1290 or AAA027L17_CDS_1247.
- Co2+ [cytosol] <-> Co2+ [extracellular]. cobalt transport in/out via permease (no H+), encoded by AAA027L17_CDS_1110.
- H2O [cytosol] + ATP [cytosol] + Gly-Phe [extracellular] -> ADP [cytosol] + Phosphate [cytosol] + H+ [cytosol] + Gly-Phe [cytosol]. Gly-Phe ABC transporters (EC 3.A.1.5.-), encoded by AAA027L17_CDS_1037 or AAA027L17_CDS_1806.
- H2O [cytosol] + ATP [cytosol] + Vitamin B12r [extracellular] -> ADP [cytosol] + Phosphate [cytosol] + H+ [cytosol] + Vitamin B12r [cytosol]. Cobalamin uptake in via ABC transport (EC 3.6.3.33), encoded by unknown gene and AAA027L17_CDS_1660 and AAA027L17_CDS_1659.
- H2O [cytosol] + ATP [cytosol] + ala-L-Thr-L [extracellular] -> ADP [cytosol] + Phosphate [cytosol] + H+ [cytosol] + ala-L-Thr-L [cytosol]. Dipeptide transport via ABC system (ala-thr) (EC 3.A.1.5.-), encoded by AAA027L17_CDS_1037 or AAA027L17_CDS_1806.
- H2O [cytosol] + ATP [cytosol] + gly-pro-L [extracellular] -> ADP [cytosol] + Phosphate [cytosol] + H+ [cytosol] + gly-pro-L [cytosol]. Dipeptide transport via ABC system (gly-pro-L) (EC 3.A.1.5.-), encoded by AAA027L17_CDS_1037 or AAA027L17_CDS_1806.
- H2O [cytosol] + ATP [cytosol] + Cu2+ [extracellular] -> ADP [cytosol] + Phosphate [cytosol] + Cu2+ [cytosol] + H+ [cytosol]. Copper transport via ABC system, encoded by AAA027L17_CDS_1290 or AAA027L17_CDS_1247.
- H2O [cytosol] + ATP [cytosol] + Cu2+ [cytosol] -> ADP [cytosol] + Phosphate [cytosol] + Cu2+ [extracellular] + H+ [cytosol]. Copper export via ATPase (EC 3.6.3.-, 3.6.3.4, 3.A.3.-.-), encoded by AAA027L17_CDS_1290 or AAA027L17_CDS_1247.

Subsystem: Transport